Cardiolipin Biosynthesis CL(i-13:0/a-15:0/i-12:0/18:2(9Z,11Z)) (SMP0055694, PW056611)

Organism: Homo sapiens
Category: Disease

Summary:
Cardiolipin (CL) is an important component of the inner mitochondrial membrane where it constitutes about 20% of the total lipid composition. It is essential for the optimal function of numerous enzymes that are involved in mitochondrial energy metabolism. (Wikipedia) Cardiolipin biosynthesis occurs mainly in the mitochondria, but there also exists an alternative synthesis route for CDP-diacylglycerol that takes place in the endoplasmic reticulum. This second route may supplement this pathway. All membrane-localized enzymes are coloured dark green in the image. First, dihydroxyacetone phosphate (or glycerone phosphate) from glycolysis is used by the cytosolic enzyme glycerol-3-phosphate dehydrogenase [NAD(+)] to synthesize sn-glycerol 3-phosphate. Second, the mitochondrial outer membrane enzyme glycerol-3-phosphate acyltransferase esterifies an acyl-group to the sn-1 position of sn-glycerol 3-phosphate to form 1-acyl-sn-glycerol 3-phosphate (lysophosphatidic acid or LPA). Third, the enzyme 1-acyl-sn-glycerol-3-phosphate acyltransferase converts LPA into phosphatidic acid (PA or 1,2-diacyl-sn-glycerol 3-phosphate) by esterifying an acyl-group to the sn-2 position of the glycerol backbone. PA is then transferred to the inner mitochondrial membrane to continue cardiolipin synthesis. Fourth, magnesium-dependent phosphatidate cytidylyltransferase catalyzes the conversion of PA into CDP-diacylglycerol. Fifth, CDP-diacylglycerol--glycerol-3-phosphate 3-phosphatidyltransferase synthesizes phosphatidylglycerophosphate (PGP). Sixth, phosphatidylglycerophosphatase and protein-tyrosine phosphatase dephosphorylates PGP to form phosphatidylglycerol (PG). Last, cardiolipin synthase catalyzes the synthesis of cardiolipin by transferring a phosphatidyl group from a second CDP-diacylglycerol to PG. It requires a divalent metal cation cofactor. Newly synthesized cardiolipins undergo remodeling, a process carried out by the enzyme tafazzin. A mutated tafazzin gene disrupts this post-synthetic remodeling and causes Barth syndrome (BTHS), an X-linked human disease (PMID: 16973164). BTHS patients seem to lack acyl specificity and consequently, many potential cardiolipin species can exist (PMID: 16226238).

Reactions and transport:
1. NADH + Dihydroxyacetone phosphate + Hydrogen Ion => NAD + Glycerol 3-phosphate; catalyst: Glycerol-3-phosphate dehydrogenase [NAD(+)], cytoplasmic (GPD1)
2. Isotridecanoyl-CoA + Glycerol 3-phosphate => Coenzyme A + LPA(i-13:0/0:0); catalyst: Glycerol-3-phosphate acyltransferase 1, mitochondrial (GPAM)
3. LPA(i-13:0/0:0) + Anteisopentadecanoyl-CoA => Coenzyme A + PA(i-13:0/a-15:0); catalyst: 1-acyl-sn-glycerol-3-phosphate acyltransferase epsilon (AGPAT5)
4. Cytidine triphosphate + PA(i-13:0/a-15:0) => CDP-DG(i-13:0/a-15:0) + Pyrophosphate; catalyst: Phosphatidate cytidylyltransferase 2 (CDS2); EC 2.7.7.41
5. CDP-DG(i-13:0/a-15:0) + Glycerol 3-phosphate => PGP(i-13:0/a-15:0) + Cytidine monophosphate; catalyst: CDP-diacylglycerol--glycerol-3-phosphate 3-phosphatidyltransferase, mitochondrial (PGS1); EC 2.7.8.5
6. PGP(i-13:0/a-15:0) + Water => PG(i-13:0/a-15:0) + Phosphate; catalyst: Phosphatidylglycerophosphatase and protein-tyrosine phosphatase 1 (PTPMT1)
7. CDP-DG(i-12:0/18:2(9Z,11Z)) + PG(i-13:0/a-15:0) => Cytidine monophosphate + CL(i-13:0/a-15:0/i-12:0/18:2(9Z,11Z)); catalyst: Cardiolipin synthase (CRLS1)

Linked pathways:
Glycolysis via Dihydroxyacetone phosphate

Proteins:
Phosphatidate cytidylyltransferase 2 (CDS2, O95674); Cardiolipin synthase (CRLS1, Q9UJA2); CDP-diacylglycerol--glycerol-3-phosphate 3-phosphatidyltransferase, mitochondrial (PGS1, Q32NB8); Glycerol-3-phosphate acyltransferase 1, mitochondrial (GPAM, Q9HCL2); Glycerol-3-phosphate dehydrogenase [NAD(+)], cytoplasmic (GPD1, P21695); Phosphatidylglycerophosphatase and protein-tyrosine phosphatase 1 (PTPMT1, Q8WUK0); 1-acyl-sn-glycerol-3-phosphate acyltransferase epsilon (AGPAT5, Q9NUQ2)

Metabolites:
Anteisopentadecanoyl-CoA; CDP-DG(i-12:0/18:2(9Z,11Z)); CDP-DG(i-13:0/a-15:0); CL(i-13:0/a-15:0/i-12:0/18:2(9Z,11Z)); Coenzyme A; Cytidine monophosphate; Cytidine triphosphate; Dihydroxyacetone phosphate; Glycerol 3-phosphate; Hydrogen Ion; Isotridecanoyl-CoA; LPA(i-13:0/0:0); NAD; NADH; PA(i-13:0/a-15:0); PG(i-13:0/a-15:0); PGP(i-13:0/a-15:0); Phosphate; Pyrophosphate; Water

References:
PMID 16678169, PMID 21173190, PMID 22409430, PMID 18238778, PMID 16460752, PMID 24549054, PMID 7772607, PMID 14702039, PMID 17974005